Peptidoglycan biosynthesis in Flavobacterium sp.
Subsystem of Flavobacterium_sp__A33_bc77__testmultiplegenomes_RAST_fbamodel_SEED_model (TheMEMOLab/SalmonMicrobialGenomeAtlas_SMGA), a genome-scale metabolic model of Flavobacterium sp.. It holds 6 reactions and 8 genes.
The model file names no subsystems; reactions are grouped by the subsystem or pathway that their identifiers have in BiGG, VMH, KEGG or MetaCyc, so a group may be only a fragment of its pathway.

1. UDP-N-acetylmuramoyl-L-alanyl-D-glutamyl-L-lysine:alanyl-D-alanine, EC 6.3.2.10
   ATP + Ala-Ala + UDP-N-acetylmuramoyl-L-alanyl-gamma-D-glutamyl-L-lysine => ADP + Phosphate + H+ + UDPMurAc(oyl-L-Ala-D-gamma-Glu-L-Lys-D-Ala-D-Ala)  (cytosol_0)
   Genes: Flavobacterium_sp._A33_bc77__testmultiplegenomes.RAST.CDS.2806 or Flavobacterium_sp._A33_bc77__testmultiplegenomes.RAST.CDS.3083 or Flavobacterium_sp._A33_bc77__testmultiplegenomes.RAST.CDS.3082 or Flavobacterium_sp._A33_bc77__testmultiplegenomes.RAST.CDS.2807

2. UDPMurAcoyl L Ala D gamma Glu L Lys D Ala D Ala undecaprenyl phosphate phospho N acetylmuramoyl pentapeptide transferase, EC 2.7.8.13
   Undecaprenylphosphate + UDPMurAc(oyl-L-Ala-D-gamma-Glu-L-Lys-D-Ala-D-Ala) <=> UMP + MurAc(oyl-L-Ala-D-gamma-Glu-L-Lys-D-Ala-D-Ala)-diphospho- undecaprenol  (cytosol_0)
   Genes: Flavobacterium_sp._A33_bc77__testmultiplegenomes.RAST.CDS.1933

3. UDP N acetylmuramoyl L alanyl gamma D glutamyl meso 2 6 diaminopimeloyl D alanyl D alanine undecaprenyl phosphate phospho N acetylmuramoyl pentapeptide transferase, EC 2.7.8.13
   Undecaprenylphosphate + UDP-N-acetylmuramoyl-L-alanyl-D-glutamyl-6-carboxy-L-lysyl-D-alanyl- D-alanine <=> UMP + Undecaprenyl-diphospho-N-acetylmuramoyl-L-alanyl-D-glutamyl-meso-2-6-diaminopimeloyl-D-alanyl-D-alanine  (cytosol_0)
   Genes: Flavobacterium_sp._A33_bc77__testmultiplegenomes.RAST.CDS.1933

4. UDP N acetyl D glucosamine undecaprenyl diphospho N acetylmuramoyl L alanyl gamma D glutamyl meso 2 6 diaminopimeloyl D alanyl D alanine 4 beta N acetylglucosaminlytransferase, EC 2.4.1.227
   UDP-N-acetylglucosamine + Undecaprenyl-diphospho-N-acetylmuramoyl-L-alanyl-D-glutamyl-meso-2-6-diaminopimeloyl-D-alanyl-D-alanine <=> UDP + Undecaprenyl-diphospho-N-acetylmuramoyl--N-acetylglucosamine-L-ala-D-glu-meso-2-6-diaminopimeloyl-D-ala-D-ala  (cytosol_0)
   Genes: Flavobacterium_sp._A33_bc77__testmultiplegenomes.RAST.CDS.1930 or Flavobacterium_sp._A33_bc77__testmultiplegenomes.RAST.CDS.2212

5. UDP N acetyl D glucosamine N acetyl alpha D muramyloyl L Ala gamma D Glu L Lys D Ala D Ala diphosphoundecaprenol 4 beta N acetylglucosaminlytransferase, EC 2.4.1.227
   UDP-N-acetylglucosamine + MurAc(oyl-L-Ala-D-gamma-Glu-L-Lys-D-Ala-D-Ala)-diphospho- undecaprenol <=> UDP + Undecaprenyl-diphospho-N-acetylmuramoyl-(N-acetylglucosamine)-L-alanyl-gamma-D-glutamyl-L-lysyl-D-alanyl-D-alanine  (cytosol_0)
   Genes: Flavobacterium_sp._A33_bc77__testmultiplegenomes.RAST.CDS.1930 or Flavobacterium_sp._A33_bc77__testmultiplegenomes.RAST.CDS.2212

6. Undecaprenyl-diphosphate phosphohydrolase, EC 3.6.1.27
   H2O + Bactoprenyl diphosphate => Phosphate + 2 H+ + Undecaprenylphosphate  (cytosol_0)
   Genes: Flavobacterium_sp._A33_bc77__testmultiplegenomes.RAST.CDS.2245